Alternate Carbon Metabolism in Vulgatibacter incomptus
Subsystem of KBase model GCF_001263175.1, a genome-scale metabolic model of Vulgatibacter incomptus. It holds 6 reactions and 5 genes.
The model file names no subsystems; reactions are grouped by the subsystem or pathway that their identifiers have in BiGG, VMH, KEGG or MetaCyc, so a group may be only a fragment of its pathway.

reaction | equation | compartment | EC | gene rule | PMID
Acetyl-CoA:maltose O-acetyltransferase | Acetyl-CoA + Maltose => CoA + Acetyl-maltose | cytosol | 2.3.1.79 | AKJ08_RS10255 and AKJ08_RS01755 | -
Glycolate oxidase | Glycolate + Ubiquinone-8 <=> Glyoxalate + Ubiquinol-8 | cytosol | - | AKJ08_RS06730 | -
Glycolate oxidase | Glycolate + Menaquinone 8 => Glyoxalate + Menaquinol 8 | cytosol | - | AKJ08_RS06730 | -
Glycolate oxidase | Glycolate + 2-Demethylmenaquinone 8 => Glyoxalate + 2-Demethylmenaquinol 8 | cytosol | - | AKJ08_RS06730 | -
Amylomaltase (maltohexaose) | Maltose + Maltohexaose <=> D-Glucose + Maltoheptaose | cytosol | 2.4.1.25 | AKJ08_RS08925 and AKJ08_RS17960 | -
UDP-N-acetyl-D-glucosamine pyrophosphohydrolase (periplasm) | 2 H+ + UMP + N-Acetyl-D-glucosamine1-phosphate => H2O + UDP-N-acetylglucosamine | cytosol | 3.6.1.45 | - | -